A KEGG organism pathway
Organism: Shewanella sp. JNE2 (Prokaryotes > Bacteria > other Gammaproteobacteria > Shewanella)
Derived from the reference map by orthology, which does not show that the pathway is active here.

## Reaction sequence 1
1. L-Tyrosine <=> 3-(4-Hydroxyphenyl)pyruvate. L-Tyrosine + 2-Oxoglutarate <=> 3-(4-Hydroxyphenyl)pyruvate + L-Glutamate (R00734, EC 2.6.1.1, 2.6.1.57, 2.6.1.9). Catalysed by aspartate aminotransferase: MZ182_10240; histidinol-phosphate aminotransferase: hisC (MZ182_10935); aromatic-amino-acid transaminase: MZ182_09885.
2. 3-(4-Hydroxyphenyl)pyruvate => Homogentisate. 3-(4-Hydroxyphenyl)pyruvate + Oxygen <=> Homogentisate + CO2 (R02521, EC 1.13.11.27). Catalysed by 4-hydroxyphenylpyruvate dioxygenase: hppD (MZ182_08310).
3. Homogentisate => 4-Maleylacetoacetate. Homogentisate + Oxygen <=> 4-Maleylacetoacetate (R02519, EC 1.13.11.5). Catalysed by homogentisate 1,2-dioxygenase: MZ182_08315.
4. 4-Maleylacetoacetate <=> 4-Fumarylacetoacetate (R03181, EC 5.2.1.2). Catalysed by maleylacetoacetate isomerase: maiA (MZ182_06645).
5. 4-Fumarylacetoacetate => Acetoacetate + Fumarate. Acetoacetate + Fumarate <=> 4-Fumarylacetoacetate + H2O (R01364, EC 3.7.1.2). Catalysed by fumarylacetoacetate (FAA) hydrolase: MZ182_06640.

## Further reactions
- Succinate semialdehyde => Succinate. Succinate semialdehyde + NAD+ + H2O <=> Succinate + NADH + H+ (R00713, EC 1.2.1.16). Catalysed by succinate-semialdehyde dehydrogenase / glutarate-semialdehyde dehydrogenase: gabD (MZ182_05210), MZ182_15755.
- Succinate semialdehyde => Succinate. Succinate semialdehyde + NADP+ + H2O <=> Succinate + NADPH + H+ (R00714, EC 1.2.1.16, 1.2.1.79). Catalysed by succinate-semialdehyde dehydrogenase / glutarate-semialdehyde dehydrogenase: gabD, MZ182_15755.
- 3,4-Dihydroxyphenylethyleneglycol <=> 3,4-Dihydroxymandelaldehyde. 3,4-Dihydroxyphenylethyleneglycol + NAD+ <=> 3,4-Dihydroxymandelaldehyde + NADH + H+ (R04880, EC 1.1.1.1). Catalysed by S-(hydroxymethyl)glutathione dehydrogenase / alcohol dehydrogenase: MZ182_10880; acetaldehyde dehydrogenase / alcohol dehydrogenase: adhE (MZ182_09055); alcohol dehydrogenase: yiaY (MZ182_05940).

Name of this pathway: Tyrosine metabolism - Shewanella sp. JNE2
KEGG pathway shej00350
Class: Metabolism > Amino acid metabolism

## Modules complete in this genome
- Tyrosine degradation, tyrosine => homogentisate (M00044)
